Arginine and proline metabolism in Lactococcus cremoris subsp. cremoris MG1363
Subsystem of Lactococcus_lactis_subsp._cremoris_MG1363_GCF_000009425.1 (wupeng1998/PEAR), a genome-scale metabolic model of Lactococcus cremoris subsp. cremoris MG1363. It holds 20 reactions and 15 genes.
The model file names no subsystems; reactions are grouped by the subsystem or pathway that their identifiers have in BiGG, VMH, KEGG or MetaCyc, so a group may be only a fragment of its pathway.

- N-Acetyl-L-citrulline + H2O → Acetate + L-Citrulline in the cytosol. N-acetyl-L-citrulline amidohydrolase, encoded by WP_011834570.1.
- L-Aspartate + ATP + L-Citrulline → AMP + N(omega)-(L-Arginino)succinate + H+ + Diphosphate in the cytosol. Argininosuccinate synthase (EC 6.3.4.5), encoded by WP_011834236.1 or WP_014734903.1.
- N(omega)-(L-Arginino)succinate ⇌ L-Arginine + Fumarate in the cytosol. Argininosuccinate lyase (EC 4.3.2.1), encoded by WP_011834236.1.
- Carbamoyl phosphate + Ornithine ⇌ L-Citrulline + H+ + Phosphate in the cytosol. Ornithine carbamoyltransferase (EC 2.1.3.3), encoded by WP_011835541.1.
- N2-Acetyl-L-ornithine + 2-Oxoglutarate ⇌ N-Acetyl-L-glutamate 5-semialdehyde + L-Glutamate in the cytosol. Acetylornithine transaminase (EC 2.6.1.11, 2.6.1.17, 2.6.1.19, 2.6.1.22, 2.6.1.48, 2.6.1.81), encoded by WP_011835543.1.
- N-Acetyl-L-glutamate 5-semialdehyde + NADP+ + Phosphate ⇌ N-Acetyl-L-glutamyl 5-phosphate + H+ + NADPH in the cytosol. N-acetyl-g-glutamyl-phosphate reductase (EC 1.2.1.38), encoded by WP_011835545.1.
- Acetyl-CoA + L-Glutamate → N-Acetyl-L-glutamate + CoA + H+ in the cytosol. N-acetylglutamate synthase (EC 2.3.1.1), encoded by WP_011835544.1.
- N-Acetyl-L-glutamate + ATP → N-Acetyl-L-glutamyl 5-phosphate + ADP in the cytosol. Acetylglutamate kinase (EC 2.7.2.8), encoded by WP_011834845.1 or WP_011835542.1.
- ATP + L-Glutamate → ADP + L-Glutamate 5-phosphate in the cytosol. Glutamate 5-kinase (EC 2.7.2.11), encoded by WP_011834845.1.
- L-Glutamate 5-phosphate + H+ + NADPH → L-Glutamate 5-semialdehyde + NADP+ + Phosphate in the cytosol. Glutamate-5-semialdehyde dehydrogenase (EC 1.2.1.41), encoded by WP_041931271.1.
- L-Glutamate 5-semialdehyde → 1-Pyrroline-5-carboxylate + H2O + H+ in the cytosol. L-glutamate 5-semialdehyde dehydratase (spontaneous), spontaneous (no gene).
- L-Glutamate 5-phosphate + H+ + NADH → L-Glutamate 5-semialdehyde + NAD+ + Phosphate in the cytosol. Glutamate 5 semialdehyde dehydrogenase (EC 1.2.1.41), encoded by WP_041931271.1.
- 2 ATP + L-Glutamine + H2O + Bicarbonate → 2 ADP + Carbamoyl phosphate + L-Glutamate + 2 H+ + Phosphate in the cytosol. Carbamoyl-phosphate synthase (glutamine-hydrolysing) (EC 6.3.5.5), encoded by WP_011834852.1 and WP_011834997.1.
- 5-Methylthioadenosine + H2O → 5-Methylthio-D-ribose + Adenine in the cytosol. Methylthioadenosine nucleosidase (EC 3.2.2.16, 3.2.2.9), encoded by WP_011835787.1.
- 2-Oxoglutarate + N2-Succinyl-L-ornithine → L-Glutamate + N2-Succinyl-L-glutamate 5-semialdehyde in the cytosol. Succinylornithine transaminase (EC 2.6.1.81), encoded by WP_011835543.1.
- Acetyl-CoA + Spermidine → N1-Acetylspermidine + CoA + H+ in the cytosol. Spermidine acetyltransferase (EC 2.3.1.57), encoded by WP_011834841.1.
- Acetyl-CoA + Spermidine → CoA + H+ + N8-Acetylspermidine in the cytosol. Spermidine acetyltransferase (N8) (EC 2.3.1.57, 2.6.1.29), encoded by WP_011834841.1.
- 2-Oxoglutarate + L erythro 4 Hydroxyglutamate → 4 Hydroxy 2 oxoglutarate + L-Glutamate in the cytosol. L erythro 4 Hydroxyglutamate2 oxoglutarate aminotransferase (EC 2.6.1.23), encoded by WP_011835744.1.
- 2-Oxoglutarate + Ornithine → L-Glutamate 5-semialdehyde + L-Glutamate in the cytosol. Ornithine transaminase (EC 2.6.1.13), encoded by WP_011835543.1.
- 2-Oxoglutarate + Ornithine → L-Glutamate + L-Glutamate 5-semialdehyde in the cytosol. X, encoded by WP_011835543.1.

Genes: WP_011834570.1, WP_011835544.1, WP_011835543.1, WP_011834236.1, WP_014734903.1, WP_011834852.1, WP_011834997.1, WP_011835787.1, WP_011834841.1, WP_011835744.1, WP_011834845.1, WP_011835542.1, WP_011835545.1, WP_041931271.1, WP_011835541.1